One subsystem of AGORA 1.03 Aggregatibacter aphrophilus NJ8700, a genome-scale metabolic model of Aggregatibacter aphrophilus NJ8700: 112 reactions and 7 genes.

1. enoyl-[acyl-carrier-protein] reductase (NADH) (n-C10:0), EC 2.3.1.-
   H+ + NADH + trans-Dec-2-enoyl-[acyl-carrier protein] => Decanoyl-ACP (n-C10:0ACP) + NAD+  (cytosol)
   Genes: g.2675.peg.1694

2. 3-oxoacyl-[acyl-carrier-protein] synthase (n-C12:0), EC 2.3.1.86
   Decanoyl-ACP (n-C10:0ACP) + H+ + Malonyl-[acyl-carrier protein] => 3-Oxododecanoyl-[acyl-carrier protein] + acyl carrier protein + CO2  (cytosol)
   Genes: (g.2675.peg.993 and unknown gene) or g.2675.peg.705

3. 3-oxoacyl-[acyl-carrier-protein] reductase (n-C12:0), EC 1.1.1.100, 2.3.1.-, 2.3.1.85
   3-Oxododecanoyl-[acyl-carrier protein] + H+ + NADPH <=> (R)-3-Hydroxydodecanoyl-[acyl-carrier protein] + NADP+  (cytosol)
   Genes: g.2675.peg.884

4. acyl-[acyl-carrier-protein] synthetase  (n-C12:0), EC 6.2.1.
   acyl carrier protein + ATP + laurate => AMP + Dodecanoyl-ACP (n-C12:0ACP) + Diphosphate  (cytosol)

5. 3-oxoacyl-[acyl-carrier-protein] synthase (n-C14:0), EC 2.3.1.86
   Dodecanoyl-ACP (n-C12:0ACP) + H+ + Malonyl-[acyl-carrier protein] => 3-Oxotetradecanoyl-[acyl-carrier protein] + acyl carrier protein + CO2  (cytosol)
   Genes: (g.2675.peg.993 and unknown gene) or g.2675.peg.705

6. 3-oxoacyl-[acyl-carrier-protein] reductase (n-C14:0), EC 1.1.1.100, 2.3.1.-, 2.3.1.85
   3-Oxotetradecanoyl-[acyl-carrier protein] + H+ + NADPH <=> (R)-3-Hydroxytetradecanoyl-[acyl-carrier protein] + NADP+  (cytosol)
   Genes: g.2675.peg.884

7. Fatty-acyl-ACP synthase (n-C14:0ACP), reversed
   acyl carrier protein + CO2 + H2O + Myristoyl-ACP (n-C14:0ACP) + 2 NADP+ => Dodecanoyl-ACP (n-C12:0ACP) + 3 H+ + Malonyl-[acyl-carrier protein] + 2 NADPH  (cytosol)
   Genes: unknown gene

8. 3-oxoacyl-[acyl-carrier-protein] synthase (n-C10:0), EC 2.3.1.86
   H+ + Malonyl-[acyl-carrier protein] + Octanoyl-ACP (n-C8:0ACP) => 3-Oxodecanoyl-[acyl-carrier protein] + acyl carrier protein + CO2  (cytosol)
   Genes: (unknown gene and g.2675.peg.993) or g.2675.peg.705

9. 3-oxoacyl-[acyl-carrier-protein] reductase (n-C10:0), EC 1.1.1.100, 2.3.1.-, 2.3.1.85
   3-Oxodecanoyl-[acyl-carrier protein] + H+ + NADPH <=> (R)-3-Hydroxydecanoyl-[acyl-carrier protein] + NADP+  (cytosol)
   Genes: g.2675.peg.884

10. 10-methyl-undecanoyl-ACPmalonyl-[acyl-carrier-protein] C-acyltransferase (decarboxylating)
   10-methyl-undecanoyl-ACP + H+ + Malonyl-[acyl-carrier protein] => 12-methyl-3-oxo-tridecanoyl-ACP + acyl carrier protein + CO2  (cytosol)
   Genes: g.2675.peg.993 and unknown gene

11. 12-methyl-3-oxo-tridecanoyl-ACPNADP+ oxidoreductase
   12-methyl-3-oxo-tridecanoyl-ACP + H+ + NADPH <=> 12-methyl-3-hydroxy-tridecanoyl-ACP + NADP+  (cytosol)
   Genes: g.2675.peg.884

12. 10-methyl-dodecanoyl-ACPmalonyl-[acyl-carrier-protein] C-acyltransferase (decarboxylating)
   10-methyl-dodecanoyl-ACP + H+ + Malonyl-[acyl-carrier protein] => 12-methyl-3-oxo-tetra-decanoyl-ACP + acyl carrier protein + CO2  (cytosol)
   Genes: unknown gene and g.2675.peg.993

13. 12-methyl-3-oxo-tetra-decanoyl-ACPNADP+ oxidoreductase
   12-methyl-3-oxo-tetra-decanoyl-ACP + H+ + NADPH <=> 12-methyl-3-hydroxy-tetra-decanoyl-ACP + NADP+  (cytosol)
   Genes: g.2675.peg.884

14. 12-methyl-3-hydroxy-tetra-decanoyl-ACP hydro-lyase
   12-methyl-3-hydroxy-tetra-decanoyl-ACP => 12-methyl-trans-tetra-dec-2-enoyl-ACP + H2O  (cytosol)
   Genes: unknown gene

15. 12-methyl-trans-tetra-dec-2-enoyl-ACPNAD+ oxidoreductase (A-specific)
   12-methyl-trans-tetra-dec-2-enoyl-ACP + H+ + NADH => 12-methyl-tetra-decanoyl-ACP + NAD+  (cytosol)
   Genes: g.2675.peg.1694

16. 12-methyl-tetra-decanoyl-ACPmalonyl-[acyl-carrier-protein] C-acyltransferase (decarboxylating)
   12-methyl-tetra-decanoyl-ACP + H+ + Malonyl-[acyl-carrier protein] => 14-methyl-3-oxo-hexa-decanoyl-ACP + acyl carrier protein + CO2  (cytosol)
   Genes: unknown gene and g.2675.peg.993

17. 14-methyl-3-oxo-hexa-decanoyl-ACPNADP+ oxidoreductase
   14-methyl-3-oxo-hexa-decanoyl-ACP + H+ + NADPH <=> 14-methyl-3-hydroxy-hexa-decanoyl-ACP + NADP+  (cytosol)
   Genes: g.2675.peg.884

18. 14-methyl-3-hydroxy-hexa-decanoyl-ACP hydro-lyase
   14-methyl-3-hydroxy-hexa-decanoyl-ACP => 14-methyl-trans-hexa-dec-2-enoyl-ACP + H2O  (cytosol)
   Genes: unknown gene

19. 14-methyl-trans-hexa-dec-2-enoyl-ACPNAD+ oxidoreductase (A-specific)
   14-methyl-trans-hexa-dec-2-enoyl-ACP + H+ + NADH => 14-methyl-hexa-decanoyl-ACP + NAD+  (cytosol)
   Genes: g.2675.peg.1694

20. 11-methyl-dodecanoyl-ACPmalonyl-[acyl-carrier-protein] C-acyltransferase (decarboxylating)
   11-methyl-dodecanoyl-ACP + H+ + Malonyl-[acyl-carrier protein] => 13-methyl-3-oxo-tetra-decanoyl-ACP + acyl carrier protein + CO2  (cytosol)
   Genes: g.2675.peg.993 and unknown gene

21. 13-methyl-3-oxo-tetra-decanoyl-ACPNADP+ oxidoreductase
   13-methyl-3-oxo-tetra-decanoyl-ACP + H+ + NADPH <=> 13-methyl-3-hydroxy-tetra-decanoyl-ACP + NADP+  (cytosol)
   Genes: g.2675.peg.884

22. 13-methyl-3-hydroxy-tetra-decanoyl-ACP hydro-lyase
   13-methyl-3-hydroxy-tetra-decanoyl-ACP => 13-methyl-trans-tetra-dec-2-enoyl-ACP + H2O  (cytosol)
   Genes: unknown gene

23. 13-methyl-trans-tetra-dec-2-enoyl-ACPNAD+ oxidoreductase (A-specific)
   13-methyl-trans-tetra-dec-2-enoyl-ACP + H+ + NADH => 13-methyl-tetra-decanoyl-ACP + NAD+  (cytosol)
   Genes: g.2675.peg.1694

24. 13-methyl-tetra-decanoyl-ACPmalonyl-[acyl-carrier-protein] C-acyltransferase (decarboxylating)
   13-methyl-tetra-decanoyl-ACP + H+ + Malonyl-[acyl-carrier protein] => 15-methyl-3-oxo-hexa-decanoyl-ACP + acyl carrier protein + CO2  (cytosol)
   Genes: g.2675.peg.993 and unknown gene

25. 15-methyl-3-oxo-hexa-decanoyl-ACPNADP+ oxidoreductase
   15-methyl-3-oxo-hexa-decanoyl-ACP + H+ + NADPH <=> 15-methyl-3-hydroxy-hexa-decanoyl-ACP + NADP+  (cytosol)
   Genes: g.2675.peg.884

26. 15-methyl-3-hydroxy-hexa-decanoyl-ACP hydro-lyase
   15-methyl-3-hydroxy-hexa-decanoyl-ACP => 15-methyl-trans-hexa-dec-2-enoyl-ACP + H2O  (cytosol)
   Genes: unknown gene

27. 15-methyl-trans-hexa-dec-2-enoyl-ACPNAD+ oxidoreductase (A-specific)
   15-methyl-trans-hexa-dec-2-enoyl-ACP + H+ + NADH => 15-methyl-hexa-decanoyl-ACP + NAD+  (cytosol)
   Genes: g.2675.peg.1694

28. 3-oxoacyl-[acyl-carrier-protein] synthase (n-C12:1), EC 2.3.1.41
   cis-dec-3-enoyl-[acyl-carrier protein] (n-C10:1) + H+ + Malonyl-[acyl-carrier protein] => 3-oxo-cis-dodec-5-enoyl-[acyl-carrier protein] + acyl carrier protein + CO2  (cytosol)

29. 12-methyl-tridecanoyl-ACPmalonyl-[acyl-carrier-protein] C-acyltransferase (decarboxylating)
   12-methyl-tridecanoyl-ACP + H+ + Malonyl-[acyl-carrier protein] => 14-methyl-3-oxo-pentadecanoyl-ACP + acyl carrier protein + CO2  (cytosol)
   Genes: unknown gene and g.2675.peg.993

30. 14-methyl-3-oxo-pentadecanoyl-ACPNADP+ oxidoreductase
   14-methyl-3-oxo-pentadecanoyl-ACP + H+ + NADPH <=> 14-methyl-3-hydroxy-pentadecanoyl-ACP + NADP+  (cytosol)
   Genes: g.2675.peg.884

31. 3-oxoacyl-[acyl-carrier-protein] synthase (n-C14:1), EC 2.3.1.41
   cis-dodec-5-enoyl-[acyl-carrier protein] (n-C12:1) + H+ + Malonyl-[acyl-carrier protein] => 3-oxo-cis-myristol-7-eoyl-[acyl-carrier protein] + acyl carrier protein + CO2  (cytosol)

32. 3-oxoacyl-[acyl-carrier-protein] synthase (n-C16:0), EC 2.3.1.86
   H+ + Malonyl-[acyl-carrier protein] + Myristoyl-ACP (n-C14:0ACP) => 3-Oxohexadecanoyl-[acyl-carrier protein] + acyl carrier protein + CO2  (cytosol)
   Genes: (g.2675.peg.993 and unknown gene) or g.2675.peg.705

33. 3-oxoacyl-[acyl-carrier-protein] reductase (n-C16:0), EC 1.1.1.100, 2.3.1.-, 2.3.1.85
   3-Oxohexadecanoyl-[acyl-carrier protein] + H+ + NADPH <=> R-3-hydroxypalmitoyl-[acyl-carrier protein] + NADP+  (cytosol)
   Genes: g.2675.peg.884

34. 3-oxoacyl-[acyl-carrier-protein] synthase (n-C16:1), EC 2.3.1.41
   H+ + Malonyl-[acyl-carrier protein] + cis-tetradec-7-enoyl-[acyl-carrier protein] (n-C14:1) => 3-oxo-cis-palm-9-eoyl-[acyl-carrier protein] + acyl carrier protein + CO2  (cytosol)

35. 3-oxoacyl-[acyl-carrier-protein] synthase (n-C18:0), EC 2.3.1.41
   H+ + Malonyl-[acyl-carrier protein] + Palmitoyl-ACP (n-C16:0ACP) => 3-Oxooctadecanoyl-[acyl-carrier protein] + acyl carrier protein + CO2  (cytosol)
   Genes: g.2675.peg.993 and unknown gene

36. 3-oxoacyl-[acyl-carrier-protein] reductase (n-C18:0), EC 1.1.1.100
   3-Oxooctadecanoyl-[acyl-carrier protein] + H+ + NADPH <=> (R)-3-Hydroxyoctadecanoyl-[acyl-carrier protein] + NADP+  (cytosol)
   Genes: g.2675.peg.884

37. 3-oxoacyl-[acyl-carrier-protein] synthase (n-C18:1), EC 2.3.1.179
   H+ + cis-hexadec-9-enoyl-[acyl-carrier protein] (n-C16:1) + Malonyl-[acyl-carrier protein] => 3-oxo-cis-vacc-11-enoyl-[acyl-carrier protein] + acyl carrier protein + CO2  (cytosol)

38. 2-methylpropionyl-ACPmalonyl-[acyl-carrier-protein] C-acyltransferase (decarboxylating)
   2-methylpropionyl-ACP,isobutyryl-ACP + H+ + Malonyl-[acyl-carrier protein] => 4-methyl-3-oxo-pentanoyl-ACP + acyl carrier protein + CO2  (cytosol)
   Genes: g.2675.peg.993 and unknown gene

39. 4-methyl-3-oxo-pentanoyl-ACPNADP+ oxidoreductase
   4-methyl-3-oxo-pentanoyl-ACP + H+ + NADPH <=> 4-methyl-3-hydroxy-pentanoyl-ACP + NADP+  (cytosol)
   Genes: g.2675.peg.884

40. 3-methylbutanoyl-ACPmalonyl-[acyl-carrier-protein] C-acyltransferase (decarboxylating)
   3-methylbutanoyl-ACP,isovaleryl-ACP + H+ + Malonyl-[acyl-carrier protein] => 5-methyl-3-oxo-hexanoyl-ACP + acyl carrier protein + CO2  (cytosol)
   Genes: g.2675.peg.993 and unknown gene

41. 5-methyl-3-oxo-hexanoyl-ACPNADP+ oxidoreductase
   5-methyl-3-oxo-hexanoyl-ACP + H+ + NADPH <=> 5-methyl-3-hydroxy-hexanoyl-ACP + NADP+  (cytosol)
   Genes: g.2675.peg.884

42. 5-methyl-3-hydroxy-hexanoyl-ACP hydro-lyase
   5-methyl-3-hydroxy-hexanoyl-ACP => 5-methyl-trans-hex-2-enoyl-ACP + H2O  (cytosol)
   Genes: unknown gene

43. 5-methyl-trans-hex-2-enoyl-ACPNAD+ oxidoreductase (A-specific)
   5-methyl-trans-hex-2-enoyl-ACP + H+ + NADH => 5-methyl-hexanoyl-ACP + NAD+  (cytosol)
   Genes: g.2675.peg.1694

44. 5-methyl-hexanoyl-ACPmalonyl-[acyl-carrier-protein] C-acyltransferase (decarboxylating)
   5-methyl-hexanoyl-ACP + H+ + Malonyl-[acyl-carrier protein] => 7-methyl-3-oxo-octanoyl-ACP + acyl carrier protein + CO2  (cytosol)
   Genes: unknown gene and g.2675.peg.993

45. 7-methyl-3-oxo-octanoyl-ACPNADP+ oxidoreductase
   7-methyl-3-oxo-octanoyl-ACP + H+ + NADPH <=> 7-methyl-3-hydroxy-octanoyl-ACP + NADP+  (cytosol)
   Genes: g.2675.peg.884

46. 7-methyl-3-hydroxy-octanoyl-ACP hydro-lyase
   7-methyl-3-hydroxy-octanoyl-ACP => 7-methyl-trans-oct-2-enoyl-ACP + H2O  (cytosol)
   Genes: unknown gene

47. 7-methyl-trans-oct-2-enoyl-ACPNAD+ oxidoreductase (A-specific)
   7-methyl-trans-oct-2-enoyl-ACP + H+ + NADH => 7-methyl-octanoyl-ACP + NAD+  (cytosol)
   Genes: g.2675.peg.1694

48. 7-methyl-octanoyl-ACPmalonyl-[acyl-carrier-protein] C-acyltransferase (decarboxylating)
   7-methyl-octanoyl-ACP + H+ + Malonyl-[acyl-carrier protein] => 9-methyl-3-oxo-decanoyl-ACP + acyl carrier protein + CO2  (cytosol)
   Genes: unknown gene and g.2675.peg.993

49. 9-methyl-3-oxo-decanoyl-ACPNADP+ oxidoreductase
   9-methyl-3-oxo-decanoyl-ACP + H+ + NADPH <=> 9-methyl-3-hydroxy-decanoyl-ACP + NADP+  (cytosol)
   Genes: g.2675.peg.884

50. 9-methyl-3-hydroxy-decanoyl-ACP hydro-lyase
   9-methyl-3-hydroxy-decanoyl-ACP => 9-methyl-trans-dec-2-enoyl-ACP + H2O  (cytosol)
   Genes: unknown gene

51. 9-methyl-trans-dec-2-enoyl-ACPNAD+ oxidoreductase (A-specific)
   9-methyl-trans-dec-2-enoyl-ACP + H+ + NADH => 9-methyl-decanoyl-ACP + NAD+  (cytosol)
   Genes: g.2675.peg.1694

52. 9-methyl-decanoyl-ACPmalonyl-[acyl-carrier-protein] C-acyltransferase (decarboxylating)
   9-methyl-decanoyl-ACP + H+ + Malonyl-[acyl-carrier protein] => 11-methyl-3-oxo-dodecanoyl-ACP + acyl carrier protein + CO2  (cytosol)
   Genes: g.2675.peg.993 and unknown gene

53. 11-methyl-3-oxo-dodecanoyl-ACPNADP+ oxidoreductase
   11-methyl-3-oxo-dodecanoyl-ACP + H+ + NADPH <=> 11-methyl-3-hydroxy-dodecanoyl-ACP + NADP+  (cytosol)
   Genes: g.2675.peg.884

54. 11-methyl-3-hydroxy-dodecanoyl-ACP hydro-lyase
   11-methyl-3-hydroxy-dodecanoyl-ACP => 11-methyl-trans-dodec-2-enoyl-ACP + H2O  (cytosol)
   Genes: unknown gene

55. 11-methyl-trans-dodec-2-enoyl-ACPNAD+ oxidoreductase (A-specific)
   11-methyl-trans-dodec-2-enoyl-ACP + H+ + NADH => 11-methyl-dodecanoyl-ACP + NAD+  (cytosol)
   Genes: g.2675.peg.1694

56. 4-methyl-3-oxo-hexanoyl-ACPmalonyl-[acyl-carrier-protein] C-acyltransferase (decarboxylating)
   2-methylbutanoyl-ACP,2-methylbutyryl-ACP + H+ + Malonyl-[acyl-carrier protein] => 4-methyl-3-oxo-hexanoyl-ACP + acyl carrier protein + CO2  (cytosol)
   Genes: unknown gene and g.2675.peg.993

57. 4-methyl-3-oxo-hexanoyl-ACPNADP+ oxidoreductase
   4-methyl-3-oxo-hexanoyl-ACP + H+ + NADPH <=> 4-methyl-3-hydroxy-hexanoyl-ACP + NADP+  (cytosol)
   Genes: g.2675.peg.884

58. 4-methyl-3-hydroxy-hexanoyl-ACP hydro-lyase
   4-methyl-3-hydroxy-hexanoyl-ACP => 4-methyl-trans-hex-2-enoyl-ACP + H2O  (cytosol)
   Genes: unknown gene

59. 4-methyl-trans-hex-2-enoyl-ACPNAD+ oxidoreductase (A-specific)
   4-methyl-trans-hex-2-enoyl-ACP + H+ + NADH => 4-methyl-hexanoyl-ACP + NAD+  (cytosol)
   Genes: g.2675.peg.1694

60. 4-methyl-hexanoyl-ACPmalonyl-[acyl-carrier-protein] C-acyltransferase (decarboxylating)
   4-methyl-hexanoyl-ACP + H+ + Malonyl-[acyl-carrier protein] => 6-methyl-3-oxo-octanoyl-ACP + acyl carrier protein + CO2  (cytosol)
   Genes: g.2675.peg.993 and unknown gene

61. 6-methyl-3-oxo-octanoyl-ACPNADP+ oxidoreductase
   6-methyl-3-oxo-octanoyl-ACP + H+ + NADPH <=> 6-methyl-3-hydroxy-octanoyl-ACP + NADP+  (cytosol)
   Genes: g.2675.peg.884

62. 6-methyl-3-hydroxy-octanoyl-ACP hydro-lyase
   6-methyl-3-hydroxy-octanoyl-ACP => 6-methyl-trans-oct-2-enoyl-ACP + H2O  (cytosol)
   Genes: unknown gene

63. 6-methyl-trans-oct-2-enoyl-ACPNAD+ oxidoreductase (A-specific)
   6-methyl-trans-oct-2-enoyl-ACP + H+ + NADH => 6-methyl-octanoyl-ACP + NAD+  (cytosol)
   Genes: g.2675.peg.1694

64. 6-methyl-octanoyl-ACPmalonyl-[acyl-carrier-protein] C-acyltransferase (decarboxylating)
   6-methyl-octanoyl-ACP + H+ + Malonyl-[acyl-carrier protein] => 8-methyl-3-oxo-decanoyl-ACP + acyl carrier protein + CO2  (cytosol)
   Genes: unknown gene and g.2675.peg.993

65. 8-methyl-3-oxo-decanoyl-ACPNADP+ oxidoreductase
   8-methyl-3-oxo-decanoyl-ACP + H+ + NADPH <=> 8-methyl-3-hydroxy-decanoyl-ACP + NADP+  (cytosol)
   Genes: g.2675.peg.884

66. 8-methyl-3-hydroxy-decanoyl-ACP hydro-lyase
   8-methyl-3-hydroxy-decanoyl-ACP => 8-methyl-trans-dec-2-enoyl-ACP + H2O  (cytosol)
   Genes: unknown gene

67. 8-methyl-trans-dec-2-enoyl-ACPNAD+ oxidoreductase (A-specific)
   8-methyl-trans-dec-2-enoyl-ACP + H+ + NADH => 8-methyl-decanoyl-ACP + NAD+  (cytosol)
   Genes: g.2675.peg.1694

68. 8-methyl-decanoyl-ACPmalonyl-[acyl-carrier-protein] C-acyltransferase (decarboxylating)
   8-methyl-decanoyl-ACP + H+ + Malonyl-[acyl-carrier protein] => 10-methyl-3-oxo-dodecanoyl-ACP + acyl carrier protein + CO2  (cytosol)
   Genes: g.2675.peg.993 and unknown gene

69. 10-methyl-3-oxo-dodecanoyl-ACPNADP+ oxidoreductase
   10-methyl-3-oxo-dodecanoyl-ACP + H+ + NADPH <=> 10-methyl-3-hydroxy-dodecanoyl-ACP + NADP+  (cytosol)
   Genes: g.2675.peg.884

70. 10-methyl-3-hydroxy-dodecanoyl-ACP hydro-lyase
   10-methyl-3-hydroxy-dodecanoyl-ACP => 10-methyl-trans-dodec-2-enoyl-ACP + H2O  (cytosol)
   Genes: unknown gene

71. 10-methyl-trans-dodec-2-enoyl-ACPNAD+ oxidoreductase (A-specific)
   10-methyl-trans-dodec-2-enoyl-ACP + H+ + NADH => 10-methyl-dodecanoyl-ACP + NAD+  (cytosol)
   Genes: g.2675.peg.1694

72. 4-methyl-pentanoyl-ACPmalonyl-[acyl-carrier-protein] C-acyltransferase (decarboxylating)
   4-methyl-pentanoyl-ACP + H+ + Malonyl-[acyl-carrier protein] => 6-methyl-3-oxo-heptanoyl-ACP + acyl carrier protein + CO2  (cytosol)
   Genes: unknown gene and g.2675.peg.993

73. 6-methyl-3-oxo-heptanoyl-ACPNADP+ oxidoreductase
   6-methyl-3-oxo-heptanoyl-ACP + H+ + NADPH <=> 6-methyl-3-hydroxy-heptanoyl-ACP + NADP+  (cytosol)
   Genes: g.2675.peg.884

74. 3-oxoacyl-[acyl-carrier-protein] synthase (n-C6:0), EC 2.3.1.86
   Butyryl-ACP (n-C4:0ACP) + H+ + Malonyl-[acyl-carrier protein] => 3-Oxohexanoyl-[acyl-carrier protein] + acyl carrier protein + CO2  (cytosol)
   Genes: (g.2675.peg.993 and unknown gene) or g.2675.peg.705

75. 3-oxoacyl-[acyl-carrier-protein] reductase (n-C6:0), EC 1.1.1.100, 2.3.1.-, 2.3.1.85
   3-Oxohexanoyl-[acyl-carrier protein] + H+ + NADPH <=> (R)-3-Hydroxyhexanoyl-[acyl-carrier protein] + NADP+  (cytosol)
   Genes: g.2675.peg.884

76. 6-methyl-heptanoyl-ACPmalonyl-[acyl-carrier-protein] C-acyltransferase (decarboxylating)
   6-methyl-heptanoyl-ACP + H+ + Malonyl-[acyl-carrier protein] => 8-methyl-3-oxo-nonanoyl-ACP + acyl carrier protein + CO2  (cytosol)
   Genes: g.2675.peg.993 and unknown gene

77. 8-methyl-3-oxo-nonanoyl-ACPNADP+ oxidoreductase
   8-methyl-3-oxo-nonanoyl-ACP + H+ + NADPH <=> 8-methyl-3-hydroxy-nonanoyl-ACP + NADP+  (cytosol)
   Genes: g.2675.peg.884

78. 3-oxoacyl-[acyl-carrier-protein] synthase (n-C8:0), EC 2.3.1.86
   H+ + Hexanoyl-ACP (n-C6:0ACP) + Malonyl-[acyl-carrier protein] => 3-Oxooctanoyl-[acyl-carrier protein] + acyl carrier protein + CO2  (cytosol)
   Genes: (g.2675.peg.993 and unknown gene) or g.2675.peg.705

79. 3-oxoacyl-[acyl-carrier-protein] reductase (n-C8:0), EC 1.1.1.100, 2.3.1.-, 2.3.1.85
   3-Oxooctanoyl-[acyl-carrier protein] + H+ + NADPH <=> (R)-3-Hydroxyoctanoyl-[acyl-carrier protein] + NADP+  (cytosol)
   Genes: g.2675.peg.884

80. 8-methyl-nonanoyl-ACPmalonyl-[acyl-carrier-protein] C-acyltransferase (decarboxylating)
   8-methyl-nonanoyl-ACP + H+ + Malonyl-[acyl-carrier protein] => 10-methyl-3-oxo-undecanoyl-ACP + acyl carrier protein + CO2  (cytosol)
   Genes: g.2675.peg.993 and unknown gene

81. 10-methyl-3-oxo-undecanoyl-ACPNADP+ oxidoreductase
   10-methyl-3-oxo-undecanoyl-ACP + H+ + NADPH <=> 10-methyl-3-hydroxy-undecanoyl-ACP + NADP+  (cytosol)
   Genes: g.2675.peg.884

82. beta-ketoacyl-ACP synthase, EC 2.3.1.-, 2.3.1.179, 2.3.1.180
   Acetyl-ACP + H+ + Malonyl-[acyl-carrier protein] => acyl carrier protein + Acetoacetyl-ACP + CO2  (cytosol)
   Genes: (unknown gene and g.2675.peg.993) or g.2675.peg.705

83. 3-oxoacyl-[acyl-carrier-protein] reductase (n-C4:0), EC 1.1.1.100
   Acetoacetyl-ACP + H+ + NADPH <=> (3R)-3-Hydroxyacyl-[acyl-carrier protein] + NADP+  (cytosol)
   Genes: g.2675.peg.884

84. 3-hydroxy-palmetoyl-ACP synthesis
   2 H+ + Malonyl-[acyl-carrier protein] + Myristoyl-ACP (n-C14:0ACP) + NADPH => R-3-hydroxypalmitoyl-[acyl-carrier protein] + acyl carrier protein + CO2 + NADP+  (cytosol)

85. 10-methyl-trans-undec-2-enoyl-ACPNAD+ oxidoreductase (A-specific)
   10-methyl-trans-undec-2-enoyl-ACP + H+ + NADH => 10-methyl-undecanoyl-ACP + NAD+  (cytosol)
   Genes: g.2675.peg.1694

86. enoyl-[acyl-carrier-protein] reductase (NADH) (n-C12:0), EC 2.3.1.-
   H+ + NADH + trans-Dodec-2-enoyl-[acyl-carrier protein] => Dodecanoyl-ACP (n-C12:0ACP) + NAD+  (cytosol)
   Genes: g.2675.peg.1694

87. enoyl-[acyl-carrier-protein] reductase (NADH) (n-C12:1), EC 1.3.1.9
   H+ + NADH + trans-3-cis-5-dodecenoyl-[acyl-carrier protein] => cis-dodec-5-enoyl-[acyl-carrier protein] (n-C12:1) + NAD+  (cytosol)

88. 12-methyl-trans-tridec-2-enoyl-ACPNAD+ oxidoreductase (A-specific)
   12-methyl-trans-tridec-2-enoyl-ACP + H+ + NADH => 12-methyl-tridecanoyl-ACP + NAD+  (cytosol)
   Genes: g.2675.peg.1694

89. enoyl-[acyl-carrier-protein] reductase (NADH) (n-C14:0), EC 2.3.1.-
   H+ + NADH + trans-Tetradec-2-enoyl-[acyl-carrier protein] => Myristoyl-ACP (n-C14:0ACP) + NAD+  (cytosol)
   Genes: g.2675.peg.1694

90. enoyl-[acyl-carrier-protein] reductase (NADH) (n-C14:1), EC 1.3.1.9
   H+ + NADH + trans-3-cis-7-myristoleoyl-[acyl-carrier protein] => NAD+ + cis-tetradec-7-enoyl-[acyl-carrier protein] (n-C14:1)  (cytosol)

91. 14-methyl-trans-pentadec-2-enoyl-ACPNAD+ oxidoreductase (A-specific)
   14-methyl-trans-pentadec-2-enoyl-ACP + H+ + NADH => 14-methyl-pentadecanoyl-ACP + NAD+  (cytosol)
   Genes: g.2675.peg.1694

92. enoyl-[acyl-carrier-protein] reductase (NADH) (n-C16:0), EC 1.3.1.9
   H+ + NADH + trans-Hexadec-2-enoyl-[acyl-carrier protein] => NAD+ + Palmitoyl-ACP (n-C16:0ACP)  (cytosol)
   Genes: g.2675.peg.1694

93. enoyl-[acyl-carrier-protein] reductase (NADH) (n-C16:1), EC 1.3.1.9
   H+ + NADH + trans-3-cis-9-palmitoleoyl-[acyl-carrier protein] => cis-hexadec-9-enoyl-[acyl-carrier protein] (n-C16:1) + NAD+  (cytosol)

94. enoyl-[acyl-carrier-protein] reductase (NADH) (n-C18:0), EC 1.3.1.9
   H+ + NADH + trans-octadec-2-enoyl-[acyl-carrier protein] => NAD+ + Octadecanoyl-ACP (n-C18:0ACP)  (cytosol)
   Genes: g.2675.peg.1694

95. enoyl-[acyl-carrier-protein] reductase (NADH) (n-C18:1), EC 1.3.1.9
   H+ + NADH + trans-3-cis-11-vacceoyl-[acyl-carrier protein] => NAD+ + cis-octadec-11-enoyl-[acyl-carrier protein] (n-C18:1)  (cytosol)

96. enoyl-[acyl-carrier-protein] reductase (NADH) (n-C4:0), EC 2.3.1.-
   But-2-enoyl-[acyl-carrier protein] + H+ + NADH => Butyryl-ACP (n-C4:0ACP) + NAD+  (cytosol)
   Genes: g.2675.peg.1694

97. 4-methyl-trans-pent-2-enoyl-ACPNAD+ oxidoreductase (A-specific)
   4-methyl-trans-pent-2-enoyl-ACP + H+ + NADH => 4-methyl-pentanoyl-ACP + NAD+  (cytosol)
   Genes: g.2675.peg.1694

98. enoyl-[acyl-carrier-protein] reductase (NADH) (n-C6:0), EC 2.3.1.-
   H+ + NADH + trans-Hex-2-enoyl-[acyl-carrier protein] => Hexanoyl-ACP (n-C6:0ACP) + NAD+  (cytosol)
   Genes: g.2675.peg.1694

99. 6-methyl-trans-hept-2-enoyl-ACPNAD+ oxidoreductase (A-specific)
   6-methyl-trans-hept-2-enoyl-ACP + H+ + NADH => 6-methyl-heptanoyl-ACP + NAD+  (cytosol)
   Genes: g.2675.peg.1694

100. enoyl-[acyl-carrier-protein] reductase (NADH) (n-C8:0), EC 2.3.1.-
   H+ + NADH + trans-Oct-2-enoyl-[acyl-carrier protein] => NAD+ + Octanoyl-ACP (n-C8:0ACP)  (cytosol)
   Genes: g.2675.peg.1694

101. 8-methyl-trans-non-2-enoyl-ACPNAD+ oxidoreductase (A-specific)
   8-methyl-trans-non-2-enoyl-ACP + H+ + NADH => 8-methyl-nonanoyl-ACP + NAD+  (cytosol)
   Genes: g.2675.peg.1694

102. fatty-acid--CoA ligase (tetradecanoate)
   ATP + CoA + tetradecanoate (n-C14:0) <=> AMP + Diphosphate + Tetradecanoyl-CoA (n-C14:0CoA)  (cytosol)
   Genes: g.2675.peg.1527 or g.2675.peg.2042 or g.2675.peg.1958

103. fatty-acid--CoA ligase (hexadecanoate), EC 6.2.1.3
   ATP + CoA + Hexadecanoate (n-C16:0) <=> AMP + Palmitoyl-CoA (n-C16:0CoA) + Diphosphate  (cytosol)
   Genes: g.2675.peg.1958 or g.2675.peg.2042 or g.2675.peg.1527

104. Fatty-Acid- Coenzyme A Ligase (Hexadecenoate)
   ATP + CoA + Hexadecenoate (n-C16:1) <=> AMP + Hexadecenoyl-CoA (n-C16:1CoA) + Diphosphate  (cytosol)
   Genes: g.2675.peg.1958 or g.2675.peg.2042 or g.2675.peg.1527

105. fatty-acid--CoA ligase (octadecanoate), EC 6.2.1.3
   ATP + CoA + octadecanoate (n-C18:0) <=> AMP + Diphosphate + Stearoyl-CoA (n-C18:0CoA)  (cytosol)
   Genes: g.2675.peg.2042 or g.2675.peg.1527 or g.2675.peg.1958

106. fatty-acid--CoA ligase (octadecenoate)
   ATP + CoA + octadecenoate (n-C18:1) <=> AMP + Octadecenoyl-CoA (n-C18:1CoA) + Diphosphate  (cytosol)
   Genes: g.2675.peg.2042 or g.2675.peg.1527 or g.2675.peg.1958

107. fatty-acid--CoA ligase (ANTEISO15)
   ATP + CoA + Fatty acid (Anteiso-C15:0) <=> fa4coa,Anteiso-C15:0 CoA Anteisopentadecanoyl-CoA + AMP + Diphosphate  (cytosol)
   Genes: g.2675.peg.1958 or g.2675.peg.2042 or g.2675.peg.1527

108. fatty-acid--CoA ligase (ANTEISO17)
   ATP + CoA + Fatty acid (Anteiso-C17:0) <=> fa12coa,Anteiso-C17:0 CoA Anteisoheptadecanoyl-CoA + AMP + Diphosphate  (cytosol)
   Genes: g.2675.peg.1958 or g.2675.peg.1527 or g.2675.peg.2042

109. fatty-acid--CoA ligase (ISO14)
   ATP + CoA + Fatty acid (Iso-C14:0) <=> AMP + fa1coa,Iso-C14:0 CoA Isotetradecanoyl-CoA + Diphosphate  (cytosol)
   Genes: g.2675.peg.2042 or g.2675.peg.1527 or g.2675.peg.1958

110. fatty-acid--CoA ligase (ISO15)
   ATP + CoA + Fatty acid (Iso-C15:0) <=> AMP + fa3coa,Iso-C15:0 CoA Isopentadecanoyl-CoA + Diphosphate  (cytosol)
   Genes: g.2675.peg.1527 or g.2675.peg.2042 or g.2675.peg.1958

111. fatty-acid--CoA ligase (ISO16)
   ATP + CoA + Fatty acid (iso-C16:0) <=> AMP + fa6coa,Iso-C16:0 CoA Isohexadecanoyl-CoA + Diphosphate  (cytosol)
   Genes: g.2675.peg.1958 or g.2675.peg.1527 or g.2675.peg.2042

112. fatty-acid--CoA ligase (ISO17)
   ATP + CoA + Fatty acid (Iso-C17:0) <=> AMP + fa11coa, Iso-C17:0 CoA Isoheptadecanoyl-CoA + Diphosphate  (cytosol)
   Genes: g.2675.peg.1527 or g.2675.peg.2042 or g.2675.peg.1958

Subsystem: Fatty acid synthesis